Phosphatidylcholine Biosynthesis PC(20:2(11Z,14Z)/20:3(5Z,8Z,11Z)) (SMP0087059, PW088078)

Organism: Rattus norvegicus
Category: Metabolite Pathway / Metabolic

Summary:
Phosphatidylcholines (PC) are a class of phospholipids that incorporate a phosphocholine headgroup into a diacylglycerol backbone. They are the most abundant phospholipid in eukaryotic cell membranes and has both structural and signalling roles. In eukaryotes, there exist two phosphatidylcholine biosynthesis pathways: the Kennedy pathway and the methylation pathway. The Kennedy pathway begins with the direct phosphorylation of free choline into phosphocholine followed by conversion into CDP-choline and subsequently phosphatidylcholine. It is the major synthesis route in animals. The methylation pathway involves the 3 successive methylations of phosphatidylethanolamine to form phosphatidylcholine. The first reaction of the Kennedy pathway involves the cytosol-localized enzyme choline/ethanolamine kinase catalyzing the conversion of choline into phosphocholine. Second, choline-phosphate cytidylyltransferase, localized to the endoplasmic reticulum membrane, catalyzes the conversion of phosphocholine to CDP-choline. Last, choline/ethanolaminephosphotransferase catalyzes phosphatidylcholine biosynthesis from CDP-choline. It requires either magnesium or manganese ions as cofactors. A parallel Kennedy pathway forms phosphatidylethanolamine from ethanolamine - the only difference being a different enzyme, ethanolamine-phosphate cytidylyltransferase, catalyzing the second step. Phosphatidylethanolamine is also synthesized from phosphatidylserine in the mitochondrial membrane by phosphatidylserine decarboxylase. Phosphatidylethanolamine funnels into the methylation pathway in which phosphatidylethanolamine N-methyltransferase (PEMT) then catalyzes three sequential N-methylation steps to convert phosphatidylethanolamine to phosphatidylcholine. PEMT uses S-adenosyl-L-methionine as a methyl donor.

Steps:
1. PS(20:2(11Z,14Z)/20:3(5Z,8Z,11Z)) => PE(20:2(11Z,14Z)/20:3(5Z,8Z,11Z)) + Carbon dioxide; enzyme: Phosphatidylserine decarboxylase proenzyme, mitochondrial (Pisd)
2. Transport: PE(20:2(11Z,14Z)/20:3(5Z,8Z,11Z)) [Endoplasmic Reticulum Membrane] => PE(20:2(11Z,14Z)/20:3(5Z,8Z,11Z)) [Mitochondrial membrane]
3. Transport: PE(20:2(11Z,14Z)/20:3(5Z,8Z,11Z)) [Mitochondrial Inner Membrane] => PE(20:2(11Z,14Z)/20:3(5Z,8Z,11Z)) [Mitochondrial membrane]
4. PE(20:2(11Z,14Z)/20:3(5Z,8Z,11Z)) + S-Adenosylmethionine => S-Adenosylhomocysteine + PE-NMe(20:2(11Z,14Z)/20:3(5Z,8Z,11Z)); enzyme: Phosphatidylethanolamine N-methyltransferase (Pemt)
5. PE-NMe(20:2(11Z,14Z)/20:3(5Z,8Z,11Z)) + S-Adenosylmethionine => S-Adenosylhomocysteine + PE-NMe2(20:2(11Z,14Z)/20:3(5Z,8Z,11Z)); enzyme: Phosphatidylethanolamine N-methyltransferase (Pemt); EC 2.1.1.71
6. S-Adenosylmethionine + PE-NMe2(20:2(11Z,14Z)/20:3(5Z,8Z,11Z)) => S-Adenosylhomocysteine + PC(20:2(11Z,14Z)/20:3(5Z,8Z,11Z)); enzyme: Phosphatidylethanolamine N-methyltransferase (Pemt); EC 2.1.1.71
7. Transport: PC(20:2(11Z,14Z)/20:3(5Z,8Z,11Z)) [Endoplasmic Reticulum Membrane] => PC(20:2(11Z,14Z)/20:3(5Z,8Z,11Z)) [Mitochondrial membrane]
8. Ethanolamine + Adenosine triphosphate => Adenosine diphosphate + Hydrogen Ion + O-Phosphoethanolamine; enzyme: Choline/ethanolamine kinase (Chka); EC 2.7.1.82
9. Cytidine triphosphate + O-Phosphoethanolamine => CDP-Ethanolamine + Pyrophosphate; enzyme: Ethanolamine-phosphate cytidylyltransferase (Pcyt2); EC 2.7.7.14
10. CDP-Ethanolamine + DG(20:2(11Z,14Z)/20:3(5Z,8Z,11Z)/0:0) => Cytidine monophosphate + PE(20:2(11Z,14Z)/20:3(5Z,8Z,11Z)); enzyme: Cholinephosphotransferase 1 (Chpt1)
11. Choline + Adenosine triphosphate => Adenosine diphosphate + Phosphorylcholine; enzyme: Choline/ethanolamine kinase (Chka)
12. Cytidine triphosphate + Phosphorylcholine => CDP-Choline + Pyrophosphate; enzyme: Choline-phosphate cytidylyltransferase (Pcyt1a); EC 2.7.7.15
13. CDP-Choline + DG(20:2(11Z,14Z)/20:3(5Z,8Z,11Z)/0:0) => Cytidine monophosphate + Hydrogen Ion + PC(20:2(11Z,14Z)/20:3(5Z,8Z,11Z)); enzyme: Cholinephosphotransferase 1 (Chpt1)

Proteins:
Phosphatidylethanolamine N-methyltransferase (Pemt, Q08388); Phosphatidylserine decarboxylase proenzyme, mitochondrial (Pisd, D3ZAW2); Choline-phosphate cytidylyltransferase A (Pcyt1a, P19836); Ethanolamine-phosphate cytidylyltransferase (Pcyt2, O88637); Choline kinase alpha (Chka, Q01134); Cholinephosphotransferase 1 (Chpt1, Q66H21)

Metabolites:
Adenosine diphosphate; Adenosine triphosphate; CDP-Choline; CDP-Ethanolamine; Carbon dioxide; Choline; Cytidine monophosphate; Cytidine triphosphate; DG(20:2(11Z,14Z)/20:3(5Z,8Z,11Z)/0:0); Ethanolamine; Hydrogen Ion; O-Phosphoethanolamine; PC(20:2(11Z,14Z)/20:3(5Z,8Z,11Z)); PE(20:2(11Z,14Z)/20:3(5Z,8Z,11Z)); PE-NMe(20:2(11Z,14Z)/20:3(5Z,8Z,11Z)); PE-NMe2(20:2(11Z,14Z)/20:3(5Z,8Z,11Z)); PS(20:2(11Z,14Z)/20:3(5Z,8Z,11Z)); Phosphorylcholine; Pyrophosphate; S-Adenosylhomocysteine; S-Adenosylmethionine

References:
PMID 10493918, PMID 15489334, PMID 22673903, PMID 2166941, PMID 8381041